One subsystem of Path2Models BMID000000141481, a genome-scale metabolic model of Gardnerella vaginalis (strain ATCC 14019 / 317): 17 reactions and 21 genes.
The model assigns no subsystems; reactions are grouped by the KEGG pathway of their KEGG reaction, so a group may be only a fragment of its pathway. Arrows are two-way because the pipeline did not curate directions.

- D-fructofuranose 1,6-bisphosphate(4-) <=> D-glyceraldehyde 3-phosphate + glycerone phosphate in the intracellular. D-fructose-1,6-bisphosphate D-glyceraldehyde-3-phosphate-lyase (glycerone-phosphate-forming) (EC 4.1.2.13), encoded by HMPREF0421_20056 or MetaCyc_GI3V_57_MONOMER. KEGG R01068, R01070.
- H(+) + NADH(2-) + 3-phosphonato-D-glyceroyl phosphate(4-) <=> D-glyceraldehyde 3-phosphate + NAD(+) + phosphate in the intracellular. D-glyceraldehyde-3-phosphate:NAD+ oxidoreductase (phosphorylating) (EC 1.2.1.12, 1.2.1.13, 1.2.1.59), encoded by HMPREF0421_21168 or MetaCyc_GI3V_1208_MONOMER. KEGG R01061.
- glycerone phosphate <=> D-glyceraldehyde 3-phosphate in the intracellular. D-glyceraldehyde-3-phosphate aldose-ketose-isomerase (EC 5.3.1.1), encoded by HMPREF0421_20768 or MetaCyc_GI3V_801_MONOMER. KEGG R01015.
- sedoheptulose 7-phosphate(2-) + D-glyceraldehyde 3-phosphate <=> D-xylulose 5-phosphate(2-) + D-ribose 5-phosphate in the intracellular. Sedoheptulose-7-phosphate:D-glyceraldehyde-3-phosphate glycolaldehyde transferase (EC 2.2.1.1), encoded by HMPREF0421_20791 or MetaCyc_GI3V_824_MONOMER. KEGG R01641.
- D-ribulose 5-phosphate(2-) <=> D-ribose 5-phosphate in the intracellular. D-ribose-5-phosphate aldose-ketose-isomerase (EC 5.3.1.20, 5.3.1.6), encoded by HMPREF0421_20386 or MetaCyc_GI3V_400_MONOMER. KEGG R01056.
- D-xylulose 5-phosphate(2-) <=> D-ribulose 5-phosphate(2-) in the intracellular. D-Ribulose-5-phosphate 3-epimerase (EC 5.1.3.1), encoded by HMPREF0421_20813 or MetaCyc_GI3V_846_MONOMER. KEGG R01529.
- D-xylulose 5-phosphate(2-) + D-erythrose 4-phosphate(2-) <=> D-glyceraldehyde 3-phosphate + beta-D-fructofuranose 6-phosphate(2-) in the intracellular. D-Fructose 6-phosphate:D-glyceraldehyde-3-phosphate glycolaldehyde transferase (EC 2.2.1.1), encoded by HMPREF0421_20791 or MetaCyc_GI3V_824_MONOMER. KEGG R01067, R01830.
- H(+) + 3-phosphonato-D-glyceroyl phosphate(4-) + NADPH <=> NADP(+) + D-glyceraldehyde 3-phosphate + phosphate in the intracellular. D-glyceraldehyde-3-phosphate:NADP+ oxidoreductase (phosphorylating) (EC 1.2.1.13, 1.2.1.59), encoded by HMPREF0421_21168. KEGG R01063.
- H2O + acetyl phosphate(2-) + D-glyceraldehyde 3-phosphate <=> D-xylulose 5-phosphate(2-) + phosphate in the intracellular. D-Xylulose 5-phosphate D-glyceraldehyde-3-phosphate-lyase (adding phosphate; acetyl-phosphate-forming) (EC 4.1.2.22, 4.1.2.9), encoded by MetaCyc_GI3V_600_MONOMER. KEGG R01621.
- H2O + D-erythrose 4-phosphate(2-) + acetyl phosphate(2-) <=> beta-D-fructofuranose 6-phosphate(2-) + phosphate in the intracellular. D-fructose-6-phosphate D-erythrose-4-phosphate-lyase (adding phosphate; acetyl-phosphate-forming) (EC 4.1.2.22, 4.1.2.9), encoded by HMPREF0421_20576 or MetaCyc_GI3V_600_MONOMER. KEGG R00761.
- H(+) + NADH(2-) + oxaloacetate <=> NAD(+) + (S)-malate in the intracellular. (S)-malate:NAD+ oxidoreductase (EC 1.1.1.299, 1.1.1.37, 1.1.1.38), encoded by MetaCyc_GI3V_547_MONOMER. KEGG R00342.
- D-erythrose 4-phosphate(2-) + glycerone phosphate <=> sedoheptulose 1,7-bisphosphate(4-) in the intracellular. Sedoheptulose 1,7-bisphosphate D-glyceraldehyde-3-phosphate-lyase (EC 4.1.2.-, 4.1.2.13), encoded by HMPREF0421_20056. KEGG R01829.
- 3-phosphonato-D-glyceroyl phosphate(4-) + ADP <=> 3-phospho-D-glycerate + ATP in the intracellular. ATP:3-phospho-D-glycerate 1-phosphotransferase (EC 2.7.2.3), encoded by HMPREF0421_20767 or MetaCyc_GI3V_800_MONOMER. KEGG R01512.
- pyruvate + L-glutamate <=> 2-oxoglutarate + L-alanine zwitterion in the intracellular. L-Alanine:2-oxoglutarate aminotransferase (EC 2.6.1.2), encoded by HMPREF0421_20226. KEGG R00258.
- oxaloacetate + L-glutamate <=> 2-oxoglutarate + L-aspartate(1-) in the intracellular. L-Aspartate:2-oxoglutarate aminotransferase (EC 2.6.1.1), encoded by HMPREF0421_20226 or MetaCyc_GI3V_235_MONOMER or MetaCyc_GI3V_337_MONOMER. KEGG R00355.
- H(+) + oxaloacetate + phosphate <=> CO(2) + H2O + phosphoenolpyruvate in the intracellular. phosphate:oxaloacetate carboxy-lyase (adding phosphate;phosphoenolpyruvate-forming) (EC 4.1.1.31), encoded by HMPREF0421_20155. KEGG R00345.
- CO(2) + ADP + phosphoenolpyruvate <=> ATP + oxaloacetate in the intracellular. ATP:oxaloacetate carboxy-lyase (transphosphorylating;phosphoenolpyruvate-forming) (EC 4.1.1.49), encoded by HMPREF0421_20155. KEGG R00341.

Genes: HMPREF0421_20056, MetaCyc_GI3V_57_MONOMER, HMPREF0421_21168, MetaCyc_GI3V_1208_MONOMER, HMPREF0421_20768, MetaCyc_GI3V_801_MONOMER, HMPREF0421_20767, MetaCyc_GI3V_800_MONOMER, HMPREF0421_20791, MetaCyc_GI3V_824_MONOMER, HMPREF0421_20386, MetaCyc_GI3V_400_MONOMER, HMPREF0421_20813, MetaCyc_GI3V_846_MONOMER, HMPREF0421_20226, HMPREF0421_20155, HMPREF0421_20576, MetaCyc_GI3V_600_MONOMER, MetaCyc_GI3V_235_MONOMER, MetaCyc_GI3V_337_MONOMER, MetaCyc_GI3V_547_MONOMER

Subsystem: Carbon fixation in photosynthetic organisms